Isoleucine degradation|Acetyl-CoA fermentation to Butyrate|Valine degradation|n-Phenylalkanoic acid degradation|Polyhydroxybutyrate metabolism in an organism or community that the file does not name
Subsystem of AAA024D14Balanced (celawson87/reverseEcology), a genome-scale metabolic model of an organism or community that the file does not name. It holds 10 reactions and 1 gene.

reaction | equation | compartment | EC | gene rule | PMID
(2S,3S)-3-hydroxy-2-methylbutanoyl-CoA:NAD+ oxidoreductase | NAD + 2-methyl-3-hydroxy-butyryl-CoA <=> H+ + NADH + 2-Methylacetoacetyl-CoA | cytoplasm | 1.1.1.35, 1.1.1.178 | unknown gene and kb|g.236155.CDS.8 | -
(S)-3-hydroxyacyl-CoA:NAD+ oxidoreductase | NAD + (3S)-3-Hydroxyadipyl-CoA <=> H+ + NADH + 3-Oxoadipyl-CoA | cytoplasm | 1.1.1.35 | unknown gene and kb|g.236155.CDS.8 | -
(S)-Hydroxydecanoyl-CoA:NAD+ oxidoreductase | NAD + (S)-Hydroxydecanoyl-CoA <=> H+ + NADH + 3-Oxodecanoyl-CoA | cytoplasm | 1.1.1.35, 1.1.1.211 | unknown gene and kb|g.236155.CDS.8 | -
(S)-3-Hydroxybutanoyl-CoA:NAD+ oxidoreductase | (S)-3-Hydroxybutyryl-CoA + NAD <=> H+ + NADH + Acetoacetyl-CoA | cytoplasm | 1.1.1.35, 1.1.1.211 | unknown gene and kb|g.236155.CDS.8 | -
(S)-3-Hydroxyhexadecanoyl-CoA:NAD+ oxidoreductase | NAD + (S)-3-Hydroxyhexadecanoyl-CoA <=> H+ + NADH + 3-Oxopalmitoyl-CoA | cytoplasm | 1.1.1.35, 1.1.1.211 | unknown gene and kb|g.236155.CDS.8 | -
(S)-Hydroxyoctanoyl-CoA:NAD+ oxidoreductase | NAD + (S)-Hydroxyoctanoyl-CoA <=> H+ + NADH + 3-Oxooctanoyl-CoA | cytoplasm | 1.1.1.35, 1.1.1.211 | unknown gene and kb|g.236155.CDS.8 | -
(S)-3-Hydroxydodecanoyl-CoA:NAD+ oxidoreductase | NAD + (S)-3-Hydroxydodecanoyl-CoA <=> H+ + NADH + 3-Oxododecanoyl-CoA | cytoplasm | 1.1.1.35, 1.1.1.211 | unknown gene and kb|g.236155.CDS.8 | -
3-Hydroxy-2-methylpropanoate:NAD+ oxidoreductase | NAD + 3-Hydroxyisobutyrate <=> H+ + NADH + 3-Oxo-2-methylpropanoate | cytoplasm | 1.1.1.31, 1.1.1.35 | kb|g.236155.CDS.8 | -
(S)-Hydroxyhexanoyl-CoA:NAD+ oxidoreductase | NAD + (S)-Hydroxyhexanoyl-CoA <=> H+ + NADH + 3-Oxohexanoyl-CoA | cytoplasm | 1.1.1.35, 1.1.1.211 | unknown gene and kb|g.236155.CDS.8 | -
(S)-3-Hydroxytetradecanoyl-CoA:NAD+ oxidoreductase | NAD + (S)-3-Hydroxytetradecanoyl-CoA <=> H+ + NADH + 3-Oxotetradecanoyl-CoA | cytoplasm | 1.1.1.35, 1.1.1.211 | unknown gene and kb|g.236155.CDS.8 | -